AGORA2 Klebsiella pneumoniae VAKPC252: Glycerophospholipid metabolism (part 2 of 2)
Organism: Klebsiella pneumoniae VAKPC252
210 reactions and 93 genes.
Reactions are grouped by the subsystem they have in other AGORA2 strains.

109. anteisoheptadecanoyl-CDPdiacylglycerol-serine O-phosphatidyltransferase, EC 2.7.8.8
   CDP-1,2-dianteisoheptadecanoylglycerol (14-methyl-hexadecanoyl, anteiso-C17) + L-serine → CMP + proton + Phosphatidylserine (14-methyl-hexadecanoyl, anteiso-C17)  (cytoplasm)
   Genes: HK40_RS13080
   MetaNetX MNXR28684

110. anteisoheptadecanoyl-phosphatidylserine decarboxylase, EC 4.1.1.65
   proton + Phosphatidylserine (14-methyl-hexadecanoyl, anteiso-C17) → Carbon dioxide + Phosphatidylethanolamine (14-methyl-hexadecanoyl, anteiso-C17)  (cytoplasm)
   Genes: HK40_RS20900
   MetaNetX MNXR28690

111. isotetradecanoyl-glycerol-3-phosphate O-acyltransferase, EC 2.3.1.15
   Glycerol 3-phosphate + proton + fa1coa,Iso-C14:0 CoA Isotetradecanoyl-CoA → 1-isotetradecanoyl-sn-glycerol 3-phosphate (12-methyl-tridecanoyl, iso-C14) + Coenzyme A  (cytoplasm)
   Genes: WP_002916866.1 or HK40_RS05570 or (HK40_RS12260 and HK40_RS0127305)
   MetaNetX MNXR28664

112. isotetradecanoyl-1-acylglycerol-3-phosphate O-acyltransferase, EC 2.3.1.51
   1-isotetradecanoyl-sn-glycerol 3-phosphate (12-methyl-tridecanoyl, iso-C14) + fa1coa,Iso-C14:0 CoA Isotetradecanoyl-CoA → Coenzyme A + proton + 1,2-diisotetradecanoyl-sn-glycerol 3-phosphate (12-methyl-tridecanoyl, iso-C14)  (cytoplasm)
   Genes: WP_002916826.1 or HK40_RS12405
   MetaNetX MNXR28673

113. isotetradecanoyl-phosphatidate cytidylyltransferase, EC 2.7.7.41
   CTP + proton + 1,2-diisotetradecanoyl-sn-glycerol 3-phosphate (12-methyl-tridecanoyl, iso-C14) → CDP-1,2-diisotetradecanoylglycerol (12-methyl-tridecanoyl, iso-C14) + Diphosphate  (cytoplasm)
   Genes: HK40_RS08570 or WP_002889318.1
   MetaNetX MNXR80503

114. isotetradecanoyl-CDPdiacylglycerolsn-glycerol-3-phosphate 3-phosphatidyltransferase, EC 2.7.8.5
   CDP-1,2-diisotetradecanoylglycerol (12-methyl-tridecanoyl, iso-C14) + Glycerol 3-phosphate → CMP + proton + Phosphatidylglycerophosphate (12-methyltridecanoyl, iso-C14)  (cytoplasm)
   Genes: WP_002911537.1 or HK40_RS08125
   MetaNetX MNXR28718

115. isotetradecanoyl-Phosphatidylglycerophosphate phosphohydrolase, EC 3.1.3.27
   Water + Phosphatidylglycerophosphate (12-methyltridecanoyl, iso-C14) → Phosphatidylglycerol (12-methyltridecanoyl, iso-C14) + hydrogenphosphate  (cytoplasm)
   Genes: HK40_RS15985 or WP_004191729.1 or HK40_RS14980 or WP_002901779.1
   MetaNetX MNXR28724

116. isotetradecanoyl-CDPdiacylglycerol-serine O-phosphatidyltransferase, EC 2.7.8.8
   CDP-1,2-diisotetradecanoylglycerol (12-methyl-tridecanoyl, iso-C14) + L-serine → CMP + proton + Phosphatidylserine (12-methyl-tridecanoyl, iso-C14)  (cytoplasm)
   Genes: HK40_RS13080
   MetaNetX MNXR28685

117. isotetradecanoyl-phosphatidylserine decarboxylase, EC 4.1.1.65
   proton + Phosphatidylserine (12-methyl-tridecanoyl, iso-C14) → Carbon dioxide + Phosphatidylethanolamine (12-methyl-tridecanoyl, iso-C14)  (cytoplasm)
   Genes: HK40_RS20900
   MetaNetX MNXR28691

118. isopentadecanoyl-glycerol-3-phosphate O-acyltransferase, EC 2.3.1.15
   Glycerol 3-phosphate + proton + fa3coa,Iso-C15:0 CoA Isopentadecanoyl-CoA → 1-isopentadecanoyl-sn-glycerol 3-phosphate (13-methyl-tetradecanoyl, iso-C15) + Coenzyme A  (cytoplasm)
   Genes: HK40_RS05570 or WP_002916866.1 or (HK40_RS0127305 and HK40_RS12260)
   MetaNetX MNXR28665

119. isopentadecanoyl-1-acylglycerol-3-phosphate O-acyltransferase, EC 2.3.1.51
   1-isopentadecanoyl-sn-glycerol 3-phosphate (13-methyl-tetradecanoyl, iso-C15) + fa3coa,Iso-C15:0 CoA Isopentadecanoyl-CoA → Coenzyme A + proton + 1,2-diisopentadecanoyl-sn-glycerol 3-phosphate (13-methyl-tetradecanoyl, iso-C15)  (cytoplasm)
   Genes: WP_002916826.1 or HK40_RS12405
   MetaNetX MNXR28674

120. isopentadecanoyl-phosphatidate cytidylyltransferase, EC 2.7.7.41
   CTP + proton + 1,2-diisopentadecanoyl-sn-glycerol 3-phosphate (13-methyl-tetradecanoyl, iso-C15) → CDP-1,2-diisopentadecanoylglycerol (13-methyl-tetradecanoyl, iso-C15) + Diphosphate  (cytoplasm)
   Genes: WP_002889318.1 or HK40_RS08570
   MetaNetX MNXR80504

121. isopentadecanoyl-CDPdiacylglycerolsn-glycerol-3-phosphate 3-phosphatidyltransferase, EC 2.7.8.5
   CDP-1,2-diisopentadecanoylglycerol (13-methyl-tetradecanoyl, iso-C15) + Glycerol 3-phosphate → CMP + proton + Phosphatidylglycerophosphate (13-methyltetradecanoyl, iso-C15)  (cytoplasm)
   Genes: HK40_RS08125 or WP_002911537.1
   MetaNetX MNXR28719

122. isopentadecanoyl-Phosphatidylglycerophosphate phosphohydrolase, EC 3.1.3.27
   Water + Phosphatidylglycerophosphate (13-methyltetradecanoyl, iso-C15) → Phosphatidylglycerol (13-methyltetradecanoyl, iso-C15) + hydrogenphosphate  (cytoplasm)
   Genes: HK40_RS15985 or WP_004191729.1 or WP_002901779.1 or HK40_RS14980
   MetaNetX MNXR28725

123. isopentadecanoyl-CDPdiacylglycerol-serine O-phosphatidyltransferase, EC 2.7.8.8
   CDP-1,2-diisopentadecanoylglycerol (13-methyl-tetradecanoyl, iso-C15) + L-serine → CMP + proton + Phosphatidylserine (13-methyl-tetradecanoyl, iso-C15)  (cytoplasm)
   Genes: HK40_RS13080
   MetaNetX MNXR28686

124. isopentadecanoyl-phosphatidylserine decarboxylase, EC 4.1.1.65
   proton + Phosphatidylserine (13-methyl-tetradecanoyl, iso-C15) → Carbon dioxide + Phosphatidylethanolamine (13-methyl-tetradecanoyl, iso-C15)  (cytoplasm)
   Genes: HK40_RS20900
   MetaNetX MNXR28692

125. isohexadecanoyl-glycerol-3-phosphate O-acyltransferase, EC 2.3.1.15
   Glycerol 3-phosphate + proton + fa6coa,Iso-C16:0 CoA Isohexadecanoyl-CoA → 1-isohexadecanoyl-sn-glycerol 3-phosphate (14-methyl-pentadecanoyl, iso-C16) + Coenzyme A  (cytoplasm)
   Genes: HK40_RS05570 or WP_002916866.1 or (HK40_RS12260 and HK40_RS0127305)
   MetaNetX MNXR28667

126. isohexadecanoyl-1-acylglycerol-3-phosphate O-acyltransferase, EC 2.3.1.51
   1-isohexadecanoyl-sn-glycerol 3-phosphate (14-methyl-pentadecanoyl, iso-C16) + fa6coa,Iso-C16:0 CoA Isohexadecanoyl-CoA → Coenzyme A + proton + 1,2-diisohexadecanoyl-sn-glycerol 3-phosphate (14-methyl-pentadecanoyl, iso-C16)  (cytoplasm)
   Genes: HK40_RS12405 or WP_002916826.1
   MetaNetX MNXR28676

127. isohexadecanoyl-phosphatidate cytidylyltransferase, EC 2.7.7.41
   CTP + proton + 1,2-diisohexadecanoyl-sn-glycerol 3-phosphate (14-methyl-pentadecanoyl, iso-C16) → CDP-1,2-diisohexadecanoylglycerol (14-methyl-pentadecanoyl, iso-C16) + Diphosphate  (cytoplasm)
   Genes: WP_002889318.1 or HK40_RS08570
   MetaNetX MNXR80506

128. isohexadecanoyl-CDPdiacylglycerolsn-glycerol-3-phosphate 3-phosphatidyltransferase, EC 2.7.8.5
   CDP-1,2-diisohexadecanoylglycerol (14-methyl-pentadecanoyl, iso-C16) + Glycerol 3-phosphate → CMP + proton + Phosphatidylglycerophosphate (14-methylpentadecanoyl, iso-C16)  (cytoplasm)
   Genes: HK40_RS08125 or WP_002911537.1
   MetaNetX MNXR28721

129. isohexadecanoyl-Phosphatidylglycerophosphate phosphohydrolase, EC 3.1.3.27
   Water + Phosphatidylglycerophosphate (14-methylpentadecanoyl, iso-C16) → Phosphatidylglycerol (14-methylpentadecanoyl, iso-C16) + hydrogenphosphate  (cytoplasm)
   Genes: HK40_RS15985 or WP_004191729.1 or WP_002901779.1 or HK40_RS14980
   MetaNetX MNXR28727

130. isohexadecanoyl-CDPdiacylglycerol-serine O-phosphatidyltransferase, EC 2.7.8.8
   CDP-1,2-diisohexadecanoylglycerol (14-methyl-pentadecanoyl, iso-C16) + L-serine → CMP + proton + Phosphatidylserine (14-methyl-pentadecanoyl, iso-C16)  (cytoplasm)
   Genes: HK40_RS13080
   MetaNetX MNXR28688

131. isohexadecanoyl-phosphatidylserine decarboxylase, EC 4.1.1.65
   proton + Phosphatidylserine (14-methyl-pentadecanoyl, iso-C16) → Carbon dioxide + Phosphatidylethanolamine (14-methyl-pentadecanoyl, iso-C16)  (cytoplasm)
   Genes: HK40_RS20900
   MetaNetX MNXR28694

132. isoheptadecanoyl-glycerol-3-phosphate O-acyltransferase, EC 2.3.1.15
   Glycerol 3-phosphate + fa11coa, Iso-C17:0 CoA Isoheptadecanoyl-CoA → 1-isoheptadecanoyl-sn-glycerol 3-phosphate (15-methyl-hexadecanoyl, iso-C17) + Coenzyme A  (cytoplasm)
   Genes: HK40_RS05570 or WP_002916866.1 or (HK40_RS12260 and HK40_RS0127305)
   MetaNetX MNXR28662

133. isoheptadecanoyl-1-acylglycerol-3-phosphate O-acyltransferase, EC 2.3.1.51
   1-isoheptadecanoyl-sn-glycerol 3-phosphate (15-methyl-hexadecanoyl, iso-C17) + fa11coa, Iso-C17:0 CoA Isoheptadecanoyl-CoA → Coenzyme A + 1,2-diisoheptadecanoyl-sn-glycerol 3-phosphate (15-methyl-hexadecanoyl, iso-C17)  (cytoplasm)
   Genes: HK40_RS12405 or WP_002916826.1
   MetaNetX MNXR28672

134. isoheptadecanoyl-phosphatidate cytidylyltransferase, EC 2.7.7.41
   CTP + proton + 1,2-diisoheptadecanoyl-sn-glycerol 3-phosphate (15-methyl-hexadecanoyl, iso-C17) → CDP-1,2-diisoheptadecanoylglycerol (15-methyl-hexadecanoyl, iso-C17) + Diphosphate  (cytoplasm)
   Genes: WP_002889318.1 or HK40_RS08570
   MetaNetX MNXR80501

135. isoheptadecanoyl-CDPdiacylglycerolsn-glycerol-3-phosphate 3-phosphatidyltransferase, EC 2.7.8.5
   CDP-1,2-diisoheptadecanoylglycerol (15-methyl-hexadecanoyl, iso-C17) + Glycerol 3-phosphate → CMP + proton + Phosphatidylglycerophosphate (15-methyl-hexadecanoyl, iso-C17)  (cytoplasm)
   Genes: HK40_RS08125 or WP_002911537.1
   MetaNetX MNXR28716

136. isoheptadecanoyl-Phosphatidylglycerophosphate phosphohydrolase, EC 3.1.3.27
   Water + Phosphatidylglycerophosphate (15-methyl-hexadecanoyl, iso-C17) → Phosphatidylglycerol (15-methyl-hexadecanoyl, iso-C17) + hydrogenphosphate  (cytoplasm)
   Genes: HK40_RS15985 or WP_004191729.1 or HK40_RS14980 or WP_002901779.1
   MetaNetX MNXR28722

137. isoheptadecanoyl-CDPdiacylglycerol-serine O-phosphatidyltransferase, EC 2.7.8.8
   CDP-1,2-diisoheptadecanoylglycerol (15-methyl-hexadecanoyl, iso-C17) + L-serine → CMP + proton + Phosphatidylserine (15-methyl-hexadecanoyl, iso-C17)  (cytoplasm)
   Genes: HK40_RS13080
   MetaNetX MNXR28683

138. isoheptadecanoyl-phosphatidylserine decarboxylase, EC 4.1.1.65
   proton + Phosphatidylserine (15-methyl-hexadecanoyl, iso-C17) → Carbon dioxide + Phosphatidylethanolamine (15-methyl-hexadecanoyl, iso-C17)  (cytoplasm)
   Genes: HK40_RS20900
   MetaNetX MNXR28689

139. glycerol-3-phosphate dehydrogenase (NADP), EC 1.1.1.94
   Glycerol 3-phosphate + Nicotinamide adenine dinucleotide phosphate → Dihydroxyacetone phosphate + proton + Nicotinamide adenine dinucleotide phosphate - reduced  (cytoplasm)
   Genes: HK40_RS24705 or HK40_RS24705
   Rhea 11099; KEGG R00844; MetaNetX MNXR99877

140. glycerol-3-phosphate dehydrogenase (ubiquinone-8), EC 1.1.99.5
   Glycerol 3-phosphate + Ubiquinone-8 → Dihydroxyacetone phosphate + Ubiquinol-8  (cytoplasm)
   Genes: WP_002920554.1
   MetaNetX MNXR69074

141. glycerol-3-phosphate dehydrogenase (menaquinone-8), EC 1.1.99.5
   Glycerol 3-phosphate + Menaquinone 8 → Dihydroxyacetone phosphate + Menaquinol 8  (cytoplasm)
   Genes: HK40_RS05855 or (HK40_RS19890 and (WP_004151111.1 or HK40_RS19885))
   MetaNetX MNXR26706

142. glycerol-3-phosphate dehydrogenase (demethylmenaquinone-8), EC 1.1.99.5
   2-Demethylmenaquinone 8 + Glycerol 3-phosphate → 2-Demethylmenaquinol 8 + Dihydroxyacetone phosphate  (cytoplasm)
   Genes: HK40_RS05855 or (HK40_RS19890 and (WP_004151111.1 or HK40_RS19885))
   MetaNetX MNXR69075

143. glycerol 3 phosphate dehydrogenase FAD irreversible
   Flavin adenine dinucleotide oxidized + Glycerol 3-phosphate → Dihydroxyacetone phosphate + Flavin adenine dinucleotide reduced  (cytoplasm)
   Genes: WP_004151111.1 or HK40_RS19885 or HK40_RS05855 or HK40_RS19890 or WP_002920554.1

144. Phosphatidylserine syntase (n-C14:0), EC 2.7.8.8
   CDP-1,2-ditetradecanoylglycerol + L-serine → CMP + proton + phosphatidylserine (ditetradecanoyl, n-C14:0)  (cytoplasm)
   Genes: HK40_RS13080
   MetaNetX MNXR69813

145. Phosphatidylserine decarboxylase (n-C14:0), EC 4.1.1.65
   proton + phosphatidylserine (ditetradecanoyl, n-C14:0) → Carbon dioxide + phosphatidylethanolamine (ditetradecanoyl, n-C14:0)  (cytoplasm)
   Genes: HK40_RS20900
   MetaNetX MNXR69802

146. N-Acyl-L-amino-acid amidohydrolase
   N-Acyl-L-amino acid + Water ⇌ R total + proton + L-2-Amino acid  (cytoplasm)
   Genes: WP_002913766.1

147. Choline Phosphate Cytididyltransferase, EC 2.7.7.15
   choline phosphate(1-) + CTP + proton → CDPcholine + Diphosphate  (cytoplasm)
   Genes: WP_071526609.1
   Rhea 19000; KEGG R01890; MetaNetX MNXR96686

148. 1-Alkyl-2-acylglycerol: choline phosphotransferase
   1-alkyl 2-acylglycerol + CDPcholine ⇌ 1-alkyl 2-acylglycerol 3-phosphocholine + CMP + Water + proton  (cytoplasm)
   Genes: WP_004152903.1

149. CDP-choline:1-alkyl-2-acetylglycerol cholinephosphotransferase
   1-Alkyl-2-acetyl-sn-glycerol + CDPcholine ⇌ 2-Acetyl-1-alkyl-sn-glycero-3-phosphocholine + CMP + proton  (cytoplasm)
   Genes: WP_004152903.1

150. Choline-Phosphate Cytidylyltransferase, EC 2.7.7.15
   CTP + proton + N-Trimethyl-2-aminoethylphosphonate → CMP-N-trimethyl-2-aminoethylphosphonate + Diphosphate  (cytoplasm)
   Genes: WP_071526609.1

151. diacylglycerol kinase (n-C12:0), EC 2.7.1.107
   1,2-Diacyl-sn-glycerol (didodecanoyl, n-C12:0) + ATP → ADP + proton + 1,2-didodecanoyl-sn-glycerol 3-phosphate  (cytoplasm)
   Genes: WP_002884819.1 or HK40_RS05565
   MetaNetX MNXR94179

152. diacylglycerol kinase (n-C14:0), EC 2.7.1.107
   1,2-Diacyl-sn-glycerol (ditetradecanoyl, n-C14:0) + ATP → ADP + proton + 1,2-ditetradecanoyl-sn-glycerol 3-phosphate  (cytoplasm)
   Genes: WP_002884819.1 or HK40_RS05565
   MetaNetX MNXR94180

153. diacylglycerol kinase (n-C14:1), EC 2.7.1.107
   1,2-Diacyl-sn-glycerol (ditetradec-7-enoyl, n-C14:1) + ATP → ADP + proton + 1,2-ditetradec-7-enoyl-sn-glycerol 3-phosphate  (cytoplasm)
   Genes: WP_002884819.1 or HK40_RS05565
   MetaNetX MNXR94181

154. diacylglycerol kinase (n-C16:0), EC 2.7.1.107
   1,2-Diacyl-sn-glycerol (dihexadecanoyl, n-C16:0) + ATP → ADP + proton + 1,2-dihexadecanoyl-sn-glycerol 3-phosphate  (cytoplasm)
   Genes: HK40_RS05565 or WP_002884819.1
   MetaNetX MNXR82117

155. diacylglycerol kinase (n-C16:1), EC 2.7.1.107
   1,2-Diacyl-sn-glycerol (dihexadec-9-enoyl, n-C16:1) + ATP → ADP + proton + 1,2-dihexadec-9-enoyl-sn-glycerol 3-phosphate  (cytoplasm)
   Genes: WP_002884819.1 or HK40_RS05565
   MetaNetX MNXR94182

156. diacylglycerol kinase (n-C18:0), EC 2.7.1.107
   1,2-Diacyl-sn-glycerol (dioctadecanoyl, n-C18:0) + ATP → ADP + proton + 1,2-dioctadecanoyl-sn-glycerol 3-phosphate  (cytoplasm)
   Genes: HK40_RS05565 or WP_002884819.1
   MetaNetX MNXR94183

157. diacylglycerol kinase (n-C18:1), EC 2.7.1.107
   1,2-Diacyl-sn-glycerol (dioctadec-11-enoyl, n-C18:1) + ATP → ADP + proton + 1,2-dioctadec-11-enoyl-sn-glycerol 3-phosphate  (cytoplasm)
   Genes: WP_002884819.1 or HK40_RS05565
   MetaNetX MNXR94184

158. Ethanolamine-Phosphate Cytidylyltransferase, EC 2.7.7.14
   (2-Aminoethyl)phosphonate + CTP + proton → CMP-2-aminoethylphosphonate + Diphosphate  (cytoplasm)
   Genes: HK40_RS18155

159. Glycerophosphodiester Phosphodiesterase (Glycerophosphocholine), EC 3.1.4.2, 3.1.4.46
   sn-Glycero-3-phosphocholine + Water → Choline + Glycerol 3-phosphate + proton  (cytoplasm)
   Genes: WP_002920785.1 or HK40_RS02995 or WP_002913018.1 or WP_002889724.1 or HK40_RS05940 or HK40_RS19900
   Rhea 16064; KEGG R01030; MetaNetX MNXR100410

160. Choline dehydrogenase (NADP)
   Choline + Nicotinamide adenine dinucleotide phosphate ⇌ betaine aldehyde + proton + Nicotinamide adenine dinucleotide phosphate - reduced  (cytoplasm)
   Genes: WP_004151427.1 or WP_020314595.1 or WP_004151164.1 or HK40_RS19295 or WP_002904422.1 or HK40_RS16420 or HK40_RS21840 or WP_002901714.1 or WP_002886990.1 or HK40_RS24335 or HK40_RS0127760 or WP_004151585.1 or HK40_RS25260 or WP_002901258.1 or HK40_RS17335

161. Phosphatidylcholine:Sterol O-Acyltransferase, EC 2.3.1.43
   cholesterol + Phosphatidylcholine → lysophosphatidylcholine + cholesterol ester  (cytoplasm)
   Genes: HK40_RS18215 or WP_032444482.1
   Rhea 21207; KEGG R02114

162. Lysolecithin 2,3-acylmutase
   2-Acyl-Sn-Glycero-3-Phosphocholine ⇌ lysophosphatidylcholine  (cytoplasm)
   Genes: WP_002918370.1 or HK40_RS22875

163. anteisoheptadecanoyl-Diacylglycerol kinase, EC 2.7.1.107
   1,2-Dianteisoheptadecanoyl-sn-glycerol + ATP → ADP + proton + 1,2-dianteisoheptadecanoyl-sn-glycerol 3-phosphate (14-methyl-hexadecanoyl, anteiso-C17)  (cytoplasm)
   Genes: HK40_RS05565 or WP_002884819.1
   MetaNetX MNXR28711

164. anteisopentadecanoyl-Diacylglycerol kinase, EC 2.7.1.107
   1,2-Dianteisopentadecanoyl-sn-glycerol + ATP → ADP + proton + 1,2-dianteisopentadecanoyl-sn-glycerol 3-phosphate (12-methyl-tetradecanoyl, anteiso-C15)  (cytoplasm)
   Genes: WP_002884819.1 or HK40_RS05565
   MetaNetX MNXR28714

165. isoheptadecanoyl-Diacylglycerol kinase, EC 2.7.1.107
   1,2-Diisoheptadecanoyl-sn-glycerol + ATP → ADP + proton + 1,2-diisoheptadecanoyl-sn-glycerol 3-phosphate (15-methyl-hexadecanoyl, iso-C17)  (cytoplasm)
   Genes: WP_002884819.1 or HK40_RS05565
   MetaNetX MNXR28710

166. isohexadecanoyl-Diacylglycerol kinase, EC 2.7.1.107
   1,2-Diisohexadecanoyl-sn-glycerol + ATP → ADP + proton + 1,2-diisohexadecanoyl-sn-glycerol 3-phosphate (14-methyl-pentadecanoyl, iso-C16)  (cytoplasm)
   Genes: HK40_RS05565 or WP_002884819.1
   MetaNetX MNXR28715

167. isopentadecanoyl-Diacylglycerol kinase, EC 2.7.1.107
   1,2-Diisopentadecanoyl-sn-glycerol + ATP → ADP + proton + 1,2-diisopentadecanoyl-sn-glycerol 3-phosphate (13-methyl-tetradecanoyl, iso-C15)  (cytoplasm)
   Genes: WP_002884819.1 or HK40_RS05565
   MetaNetX MNXR28713

168. isotetradecanoyl-Diacylglycerol kinase, EC 2.7.1.107
   1,2-Diisotetradecanoyl-sn-glycerol + ATP → ADP + proton + 1,2-diisotetradecanoyl-sn-glycerol 3-phosphate (12-methyl-tridecanoyl, iso-C14)  (cytoplasm)
   Genes: WP_002884819.1 or HK40_RS05565
   MetaNetX MNXR28712

169. Lysophospholipase L1 (2-acylglycerophosphoethanolamine, n-C12:0), EC 3.1.1.5
   1-Acyl-sn-glycero-3-phosphoethanolamine (n-C12:0) + Water → laurate + sn-Glycero-3-phosphoethanolamine + proton  (cytoplasm)
   Genes: WP_002883412.1 or HK40_RS20680
   MetaNetX MNXR94194

170. Glycerophosphodiester phosphodiesterase (Glycerophosphoethanolamine), EC 3.1.4.46
   sn-Glycero-3-phosphoethanolamine + Water → Ethanolamine + Glycerol 3-phosphate + proton  (cytoplasm)
   Genes: WP_002920785.1 or HK40_RS02995 or WP_002913018.1 or WP_002889724.1 or HK40_RS05940 or HK40_RS19900
   MetaNetX MNXR2803

171. Lysophospholipase L1 (2-acylglycerophosphoethanolamine, n-C14:0), EC 3.1.1.5
   1-Acyl-sn-glycero-3-phosphoethanolamine (n-C14:0) + Water → sn-Glycero-3-phosphoethanolamine + proton + tetradecanoate (n-C14:0)  (cytoplasm)
   Genes: WP_002883412.1 or HK40_RS20680
   MetaNetX MNXR3277

172. Lysophospholipase L1 (2-acylglycerophosphoethanolamine, n-C14:1), EC 3.1.1.5
   1-Acyl-sn-glycero-3-phosphoethanolamine (n-C14:1) + Water → sn-Glycero-3-phosphoethanolamine + proton + tetradecenoate (n-C14:1)  (cytoplasm)
   Genes: HK40_RS20680 or WP_002883412.1
   MetaNetX MNXR94195

173. Lysophospholipase L1 (2-acylglycerophosphoethanolamine, n-C16:0), EC 3.1.1.5
   1-Acyl-sn-glycero-3-phosphoethanolamine (n-C16:0) + Water → sn-Glycero-3-phosphoethanolamine + proton + Hexadecanoate (n-C16:0)  (cytoplasm)
   Genes: HK40_RS20680 or WP_002883412.1
   MetaNetX MNXR3279

174. Lysophospholipase L1 (2-acylglycerophosphoethanolamine, n-C16:1), EC 3.1.1.5
   1-Acyl-sn-glycero-3-phosphoethanolamine (n-C16:1) + Water → sn-Glycero-3-phosphoethanolamine + proton + Hexadecenoate (n-C16:1)  (cytoplasm)
   Genes: WP_002883412.1 or HK40_RS20680
   MetaNetX MNXR94196

175. Lysophospholipase L1 (2-acylglycerophosphoethanolamine, n-C18:0), EC 3.1.1.5
   1-Acyl-sn-glycero-3-phosphoethanolamine (n-C18:0) + Water → sn-Glycero-3-phosphoethanolamine + proton + octadecanoate (n-C18:0)  (cytoplasm)
   Genes: HK40_RS20680 or WP_002883412.1
   MetaNetX MNXR80382

176. Lysophospholipase L1 (2-acylglycerophosphoethanolamine, n-C18:1), EC 3.1.1.5
   1-Acyl-sn-glycero-3-phosphoethanolamine (n-C18:1) + Water → sn-Glycero-3-phosphoethanolamine + proton + octadecenoate (n-C18:1)  (cytoplasm)
   Genes: WP_002883412.1 or HK40_RS20680
   MetaNetX MNXR80383

177. Lysophospholipase L1 (2-acylglycerophosphoglycerol, n-C12:0), EC 3.1.1.5
   1-Acyl-sn-glycero-3-phosphoglycerol (n-C12:0) + Water → laurate + Glycerophosphoglycerol + proton  (cytoplasm)
   Genes: WP_002883412.1 or HK40_RS20680
   MetaNetX MNXR94197

178. Glycerophosphodiester phosphodiesterase (Glycerophosphoglycerol), EC 3.1.4.46
   Glycerophosphoglycerol + Water → Glycerol 3-phosphate + Glycerol + proton  (cytoplasm)
   Genes: HK40_RS05940 or WP_002889724.1 or WP_002913018.1 or HK40_RS02995 or WP_002920785.1 or HK40_RS19900
   MetaNetX MNXR69183

179. Lysophospholipase L1 (2-acylglycerophosphoglycerol, n-C14:0), EC 3.1.1.5
   1-Acyl-sn-glycero-3-phosphoglycerol (n-C14:0) + Water → Glycerophosphoglycerol + proton + tetradecanoate (n-C14:0)  (cytoplasm)
   Genes: HK40_RS20680 or WP_002883412.1
   MetaNetX MNXR94198

180. Lysophospholipase L1 (2-acylglycerophosphoglycerol, n-C14:1), EC 3.1.1.5
   1-Acyl-sn-glycero-3-phosphoglycerol (n-C14:1) + Water → Glycerophosphoglycerol + proton + tetradecenoate (n-C14:1)  (cytoplasm)
   Genes: HK40_RS20680 or WP_002883412.1
   MetaNetX MNXR94199

181. Lysophospholipase L1 (2-acylglycerophosphoglycerol, n-C16:0), EC 3.1.1.5
   1-Acyl-sn-glycero-3-phosphoglycerol (n-C16:0) + Water → Glycerophosphoglycerol + proton + Hexadecanoate (n-C16:0)  (cytoplasm)
   Genes: HK40_RS20680 or WP_002883412.1
   MetaNetX MNXR94200

182. Lysophospholipase L1 (2-acylglycerophosphoglycerol, n-C16:1), EC 3.1.1.5
   1-Acyl-sn-glycero-3-phosphoglycerol (n-C16:1) + Water → Glycerophosphoglycerol + proton + Hexadecenoate (n-C16:1)  (cytoplasm)
   Genes: WP_002883412.1 or HK40_RS20680
   MetaNetX MNXR94201

183. Lysophospholipase L1 (2-acylglycerophosphoglycerol, n-C18:0), EC 3.1.1.5
   1-Acyl-sn-glycero-3-phosphoglycerol (n-C18:0) + Water → Glycerophosphoglycerol + proton + octadecanoate (n-C18:0)  (cytoplasm)
   Genes: HK40_RS20680 or WP_002883412.1
   MetaNetX MNXR94202

184. Lysophospholipase L1 (2-acylglycerophosphoglycerol, n-C18:1), EC 3.1.1.5
   1-Acyl-sn-glycero-3-phosphoglycerol (n-C18:1) + Water → Glycerophosphoglycerol + proton + octadecenoate (n-C18:1)  (cytoplasm)
   Genes: HK40_RS20680 or WP_002883412.1
   MetaNetX MNXR69346

185. Lysophospholipase L2 (2-acylglycerophosphotidate, n-C12:0), EC 3.1.1.5
   2-dodecanoyl-sn-glycerol 3-phosphate + Water → laurate + Glycerol 3-phosphate + 2 proton  (cytoplasm)
   Genes: WP_002883412.1 or HK40_RS20680
   MetaNetX MNXR69347

186. Lysophospholipase L2 (2-acylglycerophosphotidate, n-C14:0), EC 3.1.1.5
   2-tetradecanoyl-sn-glycerol 3-phosphate + Water → Glycerol 3-phosphate + 2 proton + tetradecanoate (n-C14:0)  (cytoplasm)
   Genes: HK40_RS20680 or WP_002883412.1
   MetaNetX MNXR69348

187. Lysophospholipase L2 (2-acylglycerophosphotidate, n-C14:1), EC 3.1.1.5
   2-tetradec-7-enoyl-sn-glycerol 3-phosphate + Water → Glycerol 3-phosphate + 2 proton + tetradecenoate (n-C14:1)  (cytoplasm)
   Genes: WP_002883412.1 or HK40_RS20680
   MetaNetX MNXR69349

188. Lysophospholipase L2 (2-acylglycerophosphotidate, n-C16:0), EC 3.1.1.5
   2-hexadecanoyl-sn-glycerol 3-phosphate + Water → Glycerol 3-phosphate + 2 proton + Hexadecanoate (n-C16:0)  (cytoplasm)
   Genes: HK40_RS20680 or WP_002883412.1
   MetaNetX MNXR83224

189. Lysophospholipase L2 (2-acylglycerophosphotidate, n-C16:1), EC 3.1.1.5
   2-hexadec-9-enoyl-sn-glycerol 3-phosphate + Water → Glycerol 3-phosphate + 2 proton + Hexadecenoate (n-C16:1)  (cytoplasm)
   Genes: HK40_RS20680 or WP_002883412.1
   MetaNetX MNXR80385

190. Lysophospholipase L2 (2-acylglycerophosphotidate, n-C18:0), EC 3.1.1.5
   2-octadecanoyl-sn-glycerol 3-phosphate + Water → Glycerol 3-phosphate + 2 proton + octadecanoate (n-C18:0)  (cytoplasm)
   Genes: HK40_RS20680 or WP_002883412.1
   MetaNetX MNXR83225

191. Lysophospholipase L2 (2-acylglycerophosphotidate, n-C18:1), EC 3.1.1.5
   2-octadec-11-enoyl-sn-glycerol 3-phosphate + Water → Glycerol 3-phosphate + 2 proton + octadecenoate (n-C18:1)  (cytoplasm)
   Genes: HK40_RS20680 or WP_002883412.1
   MetaNetX MNXR69352

192. Lysophospholipase L2 (2-acylglycerophosphoethanolamine, n-C12:0), EC 3.1.1.5
   2-Acyl-sn-glycero-3-phosphoethanolamine (n-C12:0) + Water → laurate + sn-Glycero-3-phosphoethanolamine + proton  (cytoplasm)
   Genes: WP_002883412.1 or HK40_RS20680
   MetaNetX MNXR94217

193. Lysophospholipase L2 (2-acylglycerophosphoethanolamine, n-C14:0), EC 3.1.1.5
   2-Acyl-sn-glycero-3-phosphoethanolamine (n-C14:0) + Water → sn-Glycero-3-phosphoethanolamine + proton + tetradecanoate (n-C14:0)  (cytoplasm)
   Genes: HK40_RS20680 or WP_002883412.1
   MetaNetX MNXR3312

194. Lysophospholipase L2 (2-acylglycerophosphoethanolamine, n-C14:1), EC 3.1.1.5
   2-Acyl-sn-glycero-3-phosphoethanolamine (n-C14:1) + Water → sn-Glycero-3-phosphoethanolamine + proton + tetradecenoate (n-C14:1)  (cytoplasm)
   Genes: HK40_RS20680 or WP_002883412.1
   MetaNetX MNXR94218

195. Lysophospholipase L2 (2-acylglycerophosphoethanolamine, n-C16:0), EC 3.1.1.5
   2-Acyl-sn-glycero-3-phosphoethanolamine (n-C16:0) + Water → sn-Glycero-3-phosphoethanolamine + proton + Hexadecanoate (n-C16:0)  (cytoplasm)
   Genes: HK40_RS20680 or WP_002883412.1
   MetaNetX MNXR69370

196. Lysophospholipase L2 (2-acylglycerophosphoethanolamine, n-C16:1), EC 3.1.1.5
   2-Acyl-sn-glycero-3-phosphoethanolamine (n-C16:1) + Water → sn-Glycero-3-phosphoethanolamine + proton + Hexadecenoate (n-C16:1)  (cytoplasm)
   Genes: WP_002883412.1 or HK40_RS20680
   MetaNetX MNXR94219

197. Lysophospholipase L2 (2-acylglycerophosphoethanolamine, n-C18:0), EC 3.1.1.5
   2-Acyl-sn-glycero-3-phosphoethanolamine (n-C18:0) + Water → sn-Glycero-3-phosphoethanolamine + proton + octadecanoate (n-C18:0)  (cytoplasm)
   Genes: WP_002883412.1 or HK40_RS20680
   MetaNetX MNXR69371

198. Lysophospholipase L2 (2-acylglycerophosphoethanolamine, n-C18:1), EC 3.1.1.5
   2-Acyl-sn-glycero-3-phosphoethanolamine (n-C18:1) + Water → sn-Glycero-3-phosphoethanolamine + proton + octadecenoate (n-C18:1)  (cytoplasm)
   Genes: WP_002883412.1 or HK40_RS20680
   MetaNetX MNXR94220

199. Lysophospholipase L2 (2-acylglycerophosphoglycerol, n-C12:0), EC 3.1.1.5
   2-Acyl-sn-glycero-3-phosphoglycerol (n-C12:0) + Water → laurate + Glycerophosphoglycerol + proton  (cytoplasm)
   Genes: HK40_RS20680 or WP_002883412.1
   MetaNetX MNXR94221

200. Lysophospholipase L2 (2-acylglycerophosphoglycerol, n-C14:0), EC 3.1.1.5
   2-Acyl-sn-glycero-3-phosphoglycerol (n-C14:0) + Water → Glycerophosphoglycerol + proton + tetradecanoate (n-C14:0)  (cytoplasm)
   Genes: HK40_RS20680 or WP_002883412.1
   MetaNetX MNXR94222

201. Lysophospholipase L2 (2-acylglycerophosphoglycerol, n-C14:1), EC 3.1.1.5
   2-Acyl-sn-glycero-3-phosphoglycerol (n-C14:1) + Water → Glycerophosphoglycerol + proton + tetradecenoate (n-C14:1)  (cytoplasm)
   Genes: WP_002883412.1 or HK40_RS20680
   MetaNetX MNXR94223

202. Lysophospholipase L2 (2-acylglycerophosphoglycerol, n-C16:0), EC 3.1.1.5
   2-Acyl-sn-glycero-3-phosphoglycerol (n-C16:0) + Water → Glycerophosphoglycerol + proton + Hexadecanoate (n-C16:0)  (cytoplasm)
   Genes: WP_002883412.1 or HK40_RS20680
   MetaNetX MNXR94224

203. Lysophospholipase L2 (2-acylglycerophosphoglycerol, n-C16:1), EC 3.1.1.5
   2-Acyl-sn-glycero-3-phosphoglycerol (n-C16:1) + Water → Glycerophosphoglycerol + proton + Hexadecenoate (n-C16:1)  (cytoplasm)
   Genes: HK40_RS20680 or WP_002883412.1
   MetaNetX MNXR94225

204. Lysophospholipase L2 (2-acylglycerophosphoglycerol, n-C18:0), EC 3.1.1.5
   2-Acyl-sn-glycero-3-phosphoglycerol (n-C18:0) + Water → Glycerophosphoglycerol + proton + octadecanoate (n-C18:0)  (cytoplasm)
   Genes: HK40_RS20680 or WP_002883412.1
   MetaNetX MNXR94226

205. Lysophospholipase L2 (2-acylglycerophosphoglycerol, n-C18:1), EC 3.1.1.5
   2-Acyl-sn-glycero-3-phosphoglycerol (n-C18:1) + Water → Glycerophosphoglycerol + proton + octadecenoate (n-C18:1)  (cytoplasm)
   Genes: HK40_RS20680 or WP_002883412.1
   MetaNetX MNXR94227

206. Serine-phosphoethanolamine ethanolaminephosphohydrolase
   Water + Serine phosphoethanolamine ⇌ O-phosphonatoethanaminium(1-) + proton + L-serine  (cytoplasm)
   Genes: HK40_RS19280 or HK40_RS12355

207. Phosphoethanolamine Cytidyltransferase, EC 2.7.7.14
   CTP + O-phosphonatoethanaminium(1-) + proton → CDP-ethanolamine(1-) + Diphosphate  (cytoplasm)
   Genes: HK40_RS18155
   Rhea 24595; KEGG R02038; MetaNetX MNXR102498

208. Alkyl Acylglycerol Phosphoethanolamine Transferase
   1-alkyl 2-acylglycerol + CDP-ethanolamine(1-) + proton → 1-alkyl 2-acylglycerol 3-phosphoethanolamine + CMP + Water  (cytoplasm)
   Genes: WP_002888562.1 or HK40_RS19005

209. S-Adenosyl-L-Methionine:Ethanolamine-Phosphate N-Methyltransferase, EC 2.1.1.103
   S-Adenosyl-L-methionine + O-phosphonatoethanaminium(1-) ⇌ N-methylethanolaminium phosphate(1-) + S-Adenosyl-L-homocysteine + proton  (cytoplasm)
   Genes: WP_004150429.1
   KEGG R02037; MetaNetX MNXR105345

210. CTP:N-methylethanolamine-phosphate cytidylyltransferase
   N-methylethanolaminium phosphate(1-) + CTP + proton ⇌ CDP-N-methylethanolamine + Diphosphate  (cytoplasm)
   Genes: HK40_RS07240 or WP_004151063.1